3-hydroxypropanoate cycle in an organism or community that the file does not name
Subsystem of metacyc_16_0_correct_with_REVERSE (sthiele/pyasp), a genome-scale metabolic model of an organism or community that the file does not name. It holds 6 reactions.
The model file names no subsystems; reactions are grouped by the subsystem or pathway that their identifiers have in BiGG, VMH, KEGG or MetaCyc, so a group may be only a fragment of its pathway.

reaction | equation | compartment | EC | gene rule | PMID
RXN-8964: rxn00286 | (S)-malate: C4H4O5 + succinyl-CoA: C25H35N7O19P3S <-> (S)-malyl-CoA: C25H35N7O20P3S + succinate: C4H4O4 | CCO-CYTOSOL | - | - | -
BIOTIN-CARBOXYL-RXN: biotin carboxylase | a biotinylated [BCCP dimer]: + bicarbonate: CHO3 + ATP: C10H12N5O13P3 <-> phosphate: HO4P + a carboxylated-biotinylated [BCCP dimer]: + ADP: C10H12N5O10P2 + H+: H | CCO-CYTOSOL | - | - | -
RXN-8974: 3-hydroxypropionate dehydrogenase (NADP+) | malonate semialdehyde: C3H3O3 + NADPH: C21H26N7O17P3 + H+: H -> 3-hydroxypropionate: C3H5O3 + NADP+: C21H25N7O17P3 | CCO-CYTOSOL | - | - | -
RXN-8963: 3-Oxopropanoate:NADP+ oxidoreductase (decarboxylating, | malonate semialdehyde: C3H3O3 + coenzyme A: C21H32N7O16P3S + NADP+: C21H25N7O17P3 <-> malonyl-CoA: C24H33N7O19P3S + NADPH: C21H26N7O17P3 + H+: H | CCO-CYTOSOL | - | - | -
RXN-9087: rxn00668 | acrylyl-CoA: C24H34N7O17P3S + NADPH: C21H26N7O17P3 + H+: H -> propanoyl-CoA: C24H36N7O17P3S + NADP+: C21H25N7O17P3 | CCO-CYTOSOL | - | - | -
RXN-9086: 3-hydroxypropionate-CoA ligase | 3-hydroxypropionate: C3H5O3 + ATP: C10H12N5O13P3 + coenzyme A: C21H32N7O16P3S -> 3-hydroxypropanoyl-CoA: C24H36N7O18P3S + AMP: C10H12N5O7P + diphosphate: HO7P2 | CCO-CYTOSOL | - | - | -